Porphyrin metabolism - Mycobacterium tuberculosis KZN 1435
KEGG pathway mtb00860
Organism: Mycobacterium tuberculosis KZN 1435 (Prokaryotes > Bacteria > Actinomycetota > Mycobacterium)
The steps and any description are KEGG's general ones. This genome's genes are matched to them by orthology.
Class: Metabolism > Metabolism of cofactors and vitamins

Porphyrins are a group of chemical compounds with the backbone ring structure consisting of four linked pyrrole units. Metal complexes of porphyrins, as well as those of corrinoids with the one-carbon shorter ring structure, play important biological roles. They include iron-containing heme, magnesium-containing chlorophyll, nickel-containing coenzyme F430 and cobalt-containing cobamide (such as vitamin B12 coenzyme) as shown in this map.

Cobalamin biosynthesis, cobyrinate a,c-diamide => cobalamin (module M00122, complete in this genome):
Step 1: Cob(II)yrinate a,c diamide => Adenosyl cobyrinate a,c diamide. 2 ATP + 2 Cob(II)yrinate a,c diamide + [Reduced NADPH---hemoprotein reductase] <=> 2 Triphosphate + 2 Adenosyl cobyrinate a,c diamide + [Oxidized NADPH---hemoprotein reductase] (R12184, EC 2.5.1.17). Catalysed by cob(I)alamin adenosyltransferase: TBMG_02666; cob(I)alamin adenosyltransferase: TBMG_01123.
Step 2: Adenosyl cobyrinate a,c diamide => Adenosyl cobyrinate hexaamide. Adenosyl cobyrinate a,c diamide + 4 L-Glutamine + 4 ATP + 4 H2O <=> Adenosyl cobyrinate hexaamide + 4 L-Glutamate + 4 Orthophosphate + 4 ADP (R05225, EC 6.3.5.10). Catalysed by adenosylcobyric acid synthase: TBMG_00257.
Step 3: Adenosyl cobyrinate hexaamide => Adenosyl cobinamide. ATP + Adenosyl cobyrinate hexaamide + (R)-1-Aminopropan-2-ol <=> ADP + Orthophosphate + Adenosyl cobinamide (R07302, EC 6.3.1.10). Catalysed by adenosylcobinamide-phosphate synthase: TBMG_01744.
Step 4: Adenosyl cobinamide => Adenosyl cobinamide phosphate. Adenosyl cobinamide + ATP <=> Adenosyl cobinamide phosphate + ADP (R05221, EC 2.7.1.156). Catalysed by adenosylcobinamide kinase / adenosylcobinamide-phosphate guanylyltransferase: TBMG_00256. Alternatively: Adenosyl cobinamide + GTP <=> Adenosyl cobinamide phosphate + GDP (R06558, EC 2.7.1.156). Catalysed by adenosylcobinamide kinase / adenosylcobinamide-phosphate guanylyltransferase: TBMG_00256.
- Alternative to steps 3-4: Adenosyl cobyrinate hexaamide => Adenosyl cobinamide phosphate. Adenosyl cobyrinate hexaamide + D-1-Aminopropan-2-ol O-phosphate + ATP <=> Adenosyl cobinamide phosphate + ADP + Orthophosphate (R06529, EC 6.3.1.10). Catalysed by adenosylcobinamide-phosphate synthase: TBMG_01744.
Step 5: Adenosyl cobinamide phosphate => Adenosine-GDP-cobinamide. Adenosyl cobinamide phosphate + GTP <=> Adenosine-GDP-cobinamide + Diphosphate (R05222, EC 2.7.7.62). Catalysed by adenosylcobinamide kinase / adenosylcobinamide-phosphate guanylyltransferase: TBMG_00256.
Step 6: New starting compound: Dimethylbenzimidazole => N1-(5-Phospho-alpha-D-ribosyl)-5,6-dimethylbenzimidazole. Nicotinate D-ribonucleotide + Dimethylbenzimidazole <=> Nicotinate + N1-(5-Phospho-alpha-D-ribosyl)-5,6-dimethylbenzimidazole + H+ (R04148, EC 2.4.2.21). Catalysed by nicotinate-nucleotide--dimethylbenzimidazole phosphoribosyltransferase: TBMG_01774.
Step 7: N1-(5-Phospho-alpha-D-ribosyl)-5,6-dimethylbenzimidazole => alpha-Ribazole. N1-(5-Phospho-alpha-D-ribosyl)-5,6-dimethylbenzimidazole + H2O <=> alpha-Ribazole + Orthophosphate (R04594, EC 3.1.3.73). Catalysed by ribonuclease H / adenosylcobalamin/alpha-ribazole phosphatase: TBMG_01752.
Step 8: Adenosine-GDP-cobinamide + alpha-Ribazole => Cobamide coenzyme. Cobamide coenzyme + GMP <=> Adenosine-GDP-cobinamide + alpha-Ribazole (R05223, EC 2.7.8.26). Catalysed by adenosylcobinamide-GDP ribazoletransferase: TBMG_01773.

Heme biosynthesis, bacteria, glutamyl-tRNA => coproporphyrin III => heme (module M00926, complete in this genome):
Step 1: L-Glutamyl-tRNA(Glu) => (S)-4-Amino-5-oxopentanoate. L-Glutamyl-tRNA(Glu) + NADPH + H+ <=> (S)-4-Amino-5-oxopentanoate + tRNA(Glu) + NADP+ (R04109, EC 1.2.1.70). Catalysed by glutamyl-tRNA reductase: TBMG_00516.
Step 2: (S)-4-Amino-5-oxopentanoate => 5-Aminolevulinate. 5-Aminolevulinate <=> (S)-4-Amino-5-oxopentanoate (R02272, EC 5.4.3.8). Catalysed by glutamate-1-semialdehyde 2,1-aminomutase: TBMG_00531.
Step 3: 5-Aminolevulinate => Porphobilinogen. 2 5-Aminolevulinate <=> Porphobilinogen + 2 H2O (R00036, EC 4.2.1.24). Catalysed by porphobilinogen synthase: TBMG_00519.
Step 4: Porphobilinogen => Hydroxymethylbilane. 4 Porphobilinogen + H2O <=> Hydroxymethylbilane + 4 Ammonia (R00084, EC 2.5.1.61). Catalysed by hydroxymethylbilane synthase: TBMG_00517.
Step 5: Hydroxymethylbilane => Uroporphyrinogen III. Hydroxymethylbilane <=> Uroporphyrinogen III + H2O (R03165, EC 4.2.1.75). Catalysed by uroporphyrinogen-III synthase: TBMG_00262; uroporphyrinogen III methyltransferase / synthase: TBMG_00518.
Step 6: Uroporphyrinogen III => Coproporphyrinogen III. Uroporphyrinogen III <=> Coproporphyrinogen III + 4 CO2 (R03197, EC 4.1.1.37). Catalysed by uroporphyrinogen decarboxylase: TBMG_01295.
Step 7: Coproporphyrinogen III => Coproporphyrin III. Coproporphyrinogen III + 3 Oxygen <=> Coproporphyrin III + 3 Hydrogen peroxide (R04178, EC 1.3.3.15). Catalysed by protoporphyrinogen/coproporphyrinogen III oxidase: TBMG_01296.
Step 8: Coproporphyrin III => Fe-coproporphyrin III. Fe-coproporphyrin III + 2 H+ <=> Coproporphyrin III + Fe2+ (R11329, EC 4.99.1.9). Catalysed by protoporphyrin/coproporphyrin ferrochelatase: TBMG_02496.
Step 9: Fe-coproporphyrin III => Heme. Fe-coproporphyrin III + 2 Hydrogen peroxide <=> Heme + 2 CO2 + 4 H2O (R11522, EC 1.3.98.5). Catalysed by hydrogen peroxide-dependent heme synthase: TBMG_01297.

Siroheme biosynthesis, glutamyl-tRNA => siroheme (module M00846, complete in this genome):
Step 1: L-Glutamyl-tRNA(Glu) => (S)-4-Amino-5-oxopentanoate. Reaction R04109 (TBMG_00516), as in step 1 of module M00926.
Step 2: (S)-4-Amino-5-oxopentanoate => 5-Aminolevulinate. Reaction R02272 (TBMG_00531), as in step 2 of module M00926.
Step 3: 5-Aminolevulinate => Porphobilinogen. Reaction R00036 (TBMG_00519), as in step 3 of module M00926.
Step 4: Porphobilinogen => Hydroxymethylbilane. Reaction R00084 (TBMG_00517), as in step 4 of module M00926.
Step 5: Hydroxymethylbilane => Uroporphyrinogen III. Reaction R03165 (TBMG_00262, TBMG_00518), as in step 5 of module M00926.
Step 6: Uroporphyrinogen III => Precorrin 2. 2 S-Adenosyl-L-methionine + Uroporphyrinogen III <=> 2 S-Adenosyl-L-homocysteine + Precorrin 2 (R03194, EC 2.1.1.107). Catalysed by uroporphyrin-III C-methyltransferase / precorrin-2 dehydrogenase / sirohydrochlorin ferrochelatase: TBMG_01125; uroporphyrinogen III methyltransferase / synthase: TBMG_00518.
Step 7: Precorrin 2 => Sirohydrochlorin. Precorrin 2 + NAD+ <=> Sirohydrochlorin + NADH + H+ (R03947, EC 1.3.1.76). Catalysed by uroporphyrin-III C-methyltransferase / precorrin-2 dehydrogenase / sirohydrochlorin ferrochelatase: TBMG_01125.
Step 8: Sirohydrochlorin => Siroheme. Siroheme + 2 H+ <=> Fe2+ + Sirohydrochlorin (R02864, EC 4.99.1.4). Catalysed by uroporphyrin-III C-methyltransferase / precorrin-2 dehydrogenase / sirohydrochlorin ferrochelatase: TBMG_01125.

Cobalamin biosynthesis, aerobic, uroporphyrinogen III => precorrin 2 => cobyrinate a,c-diamide (module M00925, partly present):
Step 1: Uroporphyrinogen III => Precorrin 2. Reaction R03194 (TBMG_01125, TBMG_00518), as in step 6 of module M00846.
Step 2: Precorrin 2 => Precorrin 3A. S-Adenosyl-L-methionine + Precorrin 2 <=> S-Adenosyl-L-homocysteine + Precorrin 3A + H+ (R03948, EC 2.1.1.130). Catalysed by precorrin-2 C20-methyltransferase / precorrin-3B C17-methyltransferase: TBMG_01915.
Step 3: Precorrin 3A => Precorrin 3B. Precorrin 3A + Oxygen + NADH + H+ <=> Precorrin 3B + NAD+ + H2O (R05217, EC 1.14.13.83). Catalysed by precorrin-3B synthase: TBMG_01917.
Step 4: Precorrin 3B => Precorrin 4. S-Adenosyl-L-methionine + Precorrin 3B <=> S-Adenosyl-L-homocysteine + Precorrin 4 (R05180, EC 2.1.1.131). Catalysed by precorrin-2 C20-methyltransferase / precorrin-3B C17-methyltransferase: TBMG_01915.
Step 5: Precorrin 4 => Precorrin 5. S-Adenosyl-L-methionine + Precorrin 4 <=> S-Adenosyl-L-homocysteine + Precorrin 5 (R05181, EC 2.1.1.133). Catalysed by precorrin-4/cobalt-precorrin-4 C11-methyltransferase: TBMG_01910.
Step 6: Precorrin 5 => Precorrin 6X. Reaction R05219. No gene is listed for this step.
Step 7: Precorrin 6X => Precorrin 6Y. Precorrin 6Y + NADP+ <=> Precorrin 6X + NADPH + H+ (R05150, EC 1.3.1.54). Catalysed by precorrin-6A/cobalt-precorrin-6A reductase: TBMG_01911.
Step 8: Precorrin 6Y => Precorrin 8X. 2 S-Adenosyl-L-methionine + Precorrin 6Y <=> 2 S-Adenosyl-L-homocysteine + Precorrin 8X + CO2 (R05149, EC 2.1.1.132). Catalysed by precorrin-6B C5,15-methyltransferase / cobalt-precorrin-6B C5,C15-methyltransferase: TBMG_01909.
Step 9: Precorrin 8X <=> Hydrogenobyrinate (R05177, EC 5.4.99.61). Catalysed by precorrin-8X/cobalt-precorrin-8 methylmutase: TBMG_01916.
Step 10: Hydrogenobyrinate => Hydrogenobyrinate a,c diamide. Hydrogenobyrinate + 2 L-Glutamine + 2 ATP + 2 H2O <=> Hydrogenobyrinate a,c diamide + 2 Orthophosphate + 2 L-Glutamate + 2 ADP (R05224, EC 6.3.5.9). Catalysed by cobyrinic acid a,c-diamide synthase: TBMG_01124.
Step 11: Hydrogenobyrinate a,c diamide => Cob(II)yrinate a,c diamide. Hydrogenobyrinate a,c diamide + Cobalt ion + ATP + H2O <=> Cob(II)yrinate a,c diamide + Orthophosphate + ADP + H+ (R05227, EC 6.6.1.2). Catalysed by cobaltochelatase CobN: TBMG_01920.

Heme biosynthesis, plants and bacteria, glutamate => heme (module M00121, partly present):
Step 1: L-Glutamate => L-Glutamyl-tRNA(Glu). tRNA(Glu) + L-Glutamate + ATP <=> L-Glutamyl-tRNA(Glu) + Diphosphate + AMP (R05578, EC 6.1.1.17). Catalysed by glutamyl-tRNA synthetase: TBMG_00977.
Step 2: L-Glutamyl-tRNA(Glu) => (S)-4-Amino-5-oxopentanoate. Reaction R04109 (TBMG_00516), as in step 1 of module M00926.
Step 3: (S)-4-Amino-5-oxopentanoate => 5-Aminolevulinate. Reaction R02272 (TBMG_00531), as in step 2 of module M00926.
Step 4: 5-Aminolevulinate => Porphobilinogen. Reaction R00036 (TBMG_00519), as in step 3 of module M00926.
Step 5: Porphobilinogen => Hydroxymethylbilane. Reaction R00084 (TBMG_00517), as in step 4 of module M00926.
Step 6: Hydroxymethylbilane => Uroporphyrinogen III. Reaction R03165 (TBMG_00262, TBMG_00518), as in step 5 of module M00926.
Step 7: Uroporphyrinogen III => Coproporphyrinogen III. Reaction R03197 (TBMG_01295), as in step 6 of module M00926.
Step 8: Coproporphyrinogen III => Protoporphyrinogen IX. Reaction R03220 or R06895. No gene is listed for this step.
Step 9: Protoporphyrinogen IX => Protoporphyrin. Protoporphyrinogen IX + 3 Oxygen <=> Protoporphyrin + 3 Hydrogen peroxide (R03222, EC 1.3.3.4). Catalysed by protoporphyrinogen/coproporphyrinogen III oxidase: TBMG_01296.
Step 10: Protoporphyrin => Heme. Protoporphyrin + Fe2+ <=> Heme + 2 H+ (R00310, EC 4.98.1.1). Catalysed by protoporphyrin/coproporphyrin ferrochelatase: TBMG_02496.

Further reactions:
- Cobalt-sirohydrochlorin => Cobalt-factor III. Cobalt-sirohydrochlorin + S-Adenosyl-L-methionine <=> Cobalt-factor III + S-Adenosyl-L-homocysteine (R05808, EC 2.1.1.151). Catalysed by precorrin-2 C20-methyltransferase / precorrin-3B C17-methyltransferase: TBMG_01915.
- Cobalt-precorrin 4 => Cobalt-precorrin 5A. Cobalt-precorrin 4 + S-Adenosyl-L-methionine <=> Cobalt-precorrin 5A + S-Adenosyl-L-homocysteine (R05810, EC 2.1.1.271). Catalysed by precorrin-4/cobalt-precorrin-4 C11-methyltransferase: TBMG_01910.
- Cobalt-precorrin 6 => Cobalt-dihydro-precorrin 6. Cobalt-precorrin 6 + NADH + H+ <=> Cobalt-dihydro-precorrin 6 + NAD+ (R05812, EC 1.3.1.106). Catalysed by precorrin-6A/cobalt-precorrin-6A reductase: TBMG_01911.
- Cobalt-dihydro-precorrin 6 => Cobalt-precorrin 7. Cobalt-dihydro-precorrin 6 + S-Adenosyl-L-methionine <=> Cobalt-precorrin 7 + S-Adenosyl-L-homocysteine + CO2 (R07774, EC 2.1.1.196). Catalysed by precorrin-6B C5,15-methyltransferase / cobalt-precorrin-6B C5,C15-methyltransferase: TBMG_01909.
- Cobalt-precorrin 7 => Cobalt-precorrin 8. Cobalt-precorrin 7 + S-Adenosyl-L-methionine <=> Cobalt-precorrin 8 + S-Adenosyl-L-homocysteine (R07775, EC 2.1.1.289). Catalysed by precorrin-6B C5,15-methyltransferase / cobalt-precorrin-6B C5,C15-methyltransferase: TBMG_01909.
- Cobalt-precorrin 8 <=> Cobyrinate (R05814, EC 5.4.99.60). Catalysed by precorrin-8X/cobalt-precorrin-8 methylmutase: TBMG_01916.
- Cobyrinate => Cob(II)yrinate a,c diamide. Cobyrinate + 2 L-Glutamine + 2 ATP + 2 H2O <=> Cob(II)yrinate a,c diamide + 2 L-Glutamate + 2 ADP + 2 Orthophosphate (R05815, EC 6.3.5.11). Catalysed by cobyrinic acid a,c-diamide synthase: TBMG_01124.
- Cob(I)yrinate a,c diamide => Adenosyl cobyrinate a,c diamide. Cob(I)yrinate a,c diamide + ATP <=> Adenosyl cobyrinate a,c diamide + Triphosphate (R05220, EC 2.5.1.17). Catalysed by cob(I)alamin adenosyltransferase: TBMG_02666; cob(I)alamin adenosyltransferase: TBMG_01123.
- Uroporphyrinogen I => Coproporphyrinogen I. Uroporphyrinogen I <=> Coproporphyrinogen I + 4 CO2 (R04972, EC 4.1.1.37). Catalysed by uroporphyrinogen decarboxylase: TBMG_01295.
- Protoporphyrin => Magnesium protoporphyrin. ATP + Protoporphyrin + Magnesium cation + H2O <=> ADP + Orthophosphate + Magnesium protoporphyrin + 2 H+ (R03877, EC 6.6.1.1). Catalysed by magnesium chelatase subunit D: TBMG_01122; magnesium chelatase subunit I: TBMG_03031.
- Fe2+ => Fe3+. Oxygen + 4 Fe2+ + 4 H+ <=> 4 Fe3+ + 2 H2O (R00078, EC 1.16.3.1). Catalysed by bacterioferritin: TBMG_02118; bacterioferritin B: TBMG_03887; multicopper oxidase: TBMG_03144.
- Biliverdin => Bilirubin. Bilirubin + Oxidised coenzyme F420-(gamma-Glu)n <=> Biliverdin + Reduced coenzyme F420-(gamma-Glu)n (R12481, EC 1.3.98.-). Catalysed by F420H(2)-dependent biliverdin reductase: TBMG_01907.
- Heme => Heme O. Heme + H2O + trans,trans-Farnesyl diphosphate <=> Heme O + Diphosphate (R07411, EC 2.5.1.141). Catalysed by heme o synthase: TBMG_04063.
- Heme O => Heme A. Heme O + H2O + 2 Acceptor <=> Heme A + 2 Reduced acceptor (R07412, EC 1.17.99.9). Catalysed by heme a synthase: TBMG_02526.
- Cob(I)alamin => Cobamide coenzyme. ATP + Cob(I)alamin <=> Triphosphate + Cobamide coenzyme (R01492, EC 2.5.1.17). Catalysed by cob(I)alamin adenosyltransferase: TBMG_02666; cob(I)alamin adenosyltransferase: TBMG_01123.
- Cobinamide => Adenosyl cobinamide. ATP + Cobinamide <=> Triphosphate + Adenosyl cobinamide (R07268, EC 2.5.1.17). Catalysed by cob(I)alamin adenosyltransferase: TBMG_02666; cob(I)alamin adenosyltransferase: TBMG_01123.

Modules complete in this genome:
- Cobalamin biosynthesis, cobyrinate a,c-diamide => cobalamin (M00122)
- Siroheme biosynthesis, glutamyl-tRNA => siroheme (M00846)
- Heme biosynthesis, bacteria, glutamyl-tRNA => coproporphyrin III => heme (M00926)
